BiGGr 562_45845: Transport, Outer Membrane Porin (part 1 of 2)
Organism: Escherichia coli (genome 562.45845)
268 reactions and 9 genes.
The model file names no subsystems; reactions are grouped by the subsystem or pathway that their identifiers have in BiGG, VMH, KEGG or MetaCyc, so a group may be only a fragment of its pathway.

1. meso-2,6-Diaminoheptanedioate transport via diffusion (extracellular to periplasm)
   meso-2,6-diaminopimelic acid dizwitterion [extracellular space] <=> meso-2,6-diaminopimelic acid dizwitterion [periplasm]
   Genes: FPIMDBNL_03807 or FPIMDBNL_01834 or FPIMDBNL_02536 or FPIMDBNL_01638

2. 3-hydroxycinnamic acid transport via diffusion (extracellular to periplasm)
   trans-3-coumarate [extracellular space] <=> trans-3-coumarate [periplasm]
   Genes: FPIMDBNL_03807 or FPIMDBNL_01834 or FPIMDBNL_02536 or FPIMDBNL_01638

3. 3-(3-hydroxyphenyl)propionate transport via diffusion (extracellular to periplasm)
   3-(3-hydroxyphenyl)propanoate [extracellular space] <=> 3-(3-hydroxyphenyl)propanoate [periplasm]
   Genes: FPIMDBNL_01834 or FPIMDBNL_02536 or FPIMDBNL_01638 or FPIMDBNL_03807

4. Acetate transport via diffusion (extracellular to periplasm)
   acetate [extracellular space] <=> acetate [periplasm]
   Genes: FPIMDBNL_03807 or FPIMDBNL_01834 or FPIMDBNL_02536 or FPIMDBNL_01638

5. acetaldehyde transport via diffusion (extracellular to periplasm)
   acetaldehyde [extracellular space] <=> acetaldehyde [periplasm]
   Genes: FPIMDBNL_03807 or FPIMDBNL_01834 or FPIMDBNL_02536 or FPIMDBNL_01638

6. N-acetyl-D-mannosamine transport via diffusion (extracellular to periplasm)
   N-acetyl-D-mannosamine [extracellular space] <=> N-acetyl-D-mannosamine [periplasm]
   Genes: FPIMDBNL_01638 or FPIMDBNL_03807 or FPIMDBNL_01834 or FPIMDBNL_02536

7. L-glutamate transport via diffusion (extracellular to periplasm)
   L-glutamate(1-) [extracellular space] <=> L-glutamate(1-) [periplasm]
   Genes: FPIMDBNL_03807 or FPIMDBNL_01834 or FPIMDBNL_02536 or FPIMDBNL_01638

8. Glycine transport via diffusion (extracellular to periplasm)
   glycine [extracellular space] <=> glycine [periplasm]
   Genes: FPIMDBNL_03807 or FPIMDBNL_01834 or FPIMDBNL_02536 or FPIMDBNL_01638

9. Glyceraldehyde transport via diffusion (extracellular to periplasm)
   D-glyceraldehyde [extracellular space] <=> D-glyceraldehyde [periplasm]
   Genes: FPIMDBNL_03807 or FPIMDBNL_01834 or FPIMDBNL_02536 or FPIMDBNL_01638

10. Glycine betaine transport via diffusion (extracellular to periplasm)
   glycine betaine [extracellular space] <=> glycine betaine [periplasm]
   Genes: FPIMDBNL_03807 or FPIMDBNL_01834 or FPIMDBNL_02536 or FPIMDBNL_01638

11. glycerol transport via diffusion (extracellular to periplasm)
   glycerol [extracellular space] <=> glycerol [periplasm]
   Genes: FPIMDBNL_03807 or FPIMDBNL_01834 or FPIMDBNL_02536 or FPIMDBNL_01638

12. Glycerol-3-phosphate transport via diffusion (extracellular to periplasm)
   sn-glycerol 3-phosphate(2-) [extracellular space] <=> sn-glycerol 3-phosphate(2-) [periplasm]
   Genes: FPIMDBNL_03807 or FPIMDBNL_01834 or FPIMDBNL_02536 or FPIMDBNL_01638

13. glycolate transport via diffusion (extracellular to periplasm)
   glycolate [extracellular space] <=> glycolate [periplasm]
   Genes: FPIMDBNL_03807 or FPIMDBNL_01834 or FPIMDBNL_02536 or FPIMDBNL_01638

14. GTP transport via diffusion (extracellular to periplasm)
   GTP(4-) [extracellular space] <=> GTP(4-) [periplasm]
   Genes: FPIMDBNL_02536 or FPIMDBNL_01638 or FPIMDBNL_03807 or FPIMDBNL_01834

15. proton transport via diffusion (extracellular to periplasm)
   hydron [extracellular space] <=> hydron [periplasm]
   Genes: FPIMDBNL_03807 or FPIMDBNL_01834 or FPIMDBNL_02536 or FPIMDBNL_01638

16. hydrogen transport via diffusion (extracellular to periplasm)
   dihydrogen [extracellular space] <=> dihydrogen [periplasm]
   Genes: FPIMDBNL_03807 or FPIMDBNL_01834 or FPIMDBNL_02536 or FPIMDBNL_01638

17. H2O transport via diffusion (extracellular to periplasm)
   H2O [extracellular space] <=> H2O [periplasm]
   Genes: FPIMDBNL_04737 or FPIMDBNL_02277 or FPIMDBNL_01862 or FPIMDBNL_01638 or FPIMDBNL_03807 or FPIMDBNL_02536 or FPIMDBNL_01834

18. 1,5-Diaminopentane transport via diffusion (extracellular to periplasm)
   cadaverine(2+) [extracellular space] <=> cadaverine(2+) [periplasm]
   Genes: FPIMDBNL_03807 or FPIMDBNL_01834 or FPIMDBNL_02536 or FPIMDBNL_01638

19. (S)-Propane-1,2-diol transport via diffusion (extracellular to periplasm)
   (S)-propane-1,2-diol [extracellular space] <=> (S)-propane-1,2-diol [periplasm]
   Genes: FPIMDBNL_03807 or FPIMDBNL_01834 or FPIMDBNL_02536 or FPIMDBNL_01638

20. 2-dehydro-3-deoxy-D-gluconate transport via diffusion (extracellular to periplasm)
   2-dehydro-3-deoxy-D-gluconate [extracellular space] <=> 2-dehydro-3-deoxy-D-gluconate [periplasm]
   Genes: FPIMDBNL_03807 or FPIMDBNL_01834 or FPIMDBNL_02536 or FPIMDBNL_01638

21. D-galacturonate transport via diffusion (extracellular to periplasm)
   aldehydo-D-galacturonate [extracellular space] <=> aldehydo-D-galacturonate [periplasm]
   Genes: FPIMDBNL_03807 or FPIMDBNL_01834 or FPIMDBNL_02536 or FPIMDBNL_01638

22. D-galactose transport via diffusion (extracellular to periplasm)
   alpha-D-galactose [extracellular space] <=> alpha-D-galactose [periplasm]
   Genes: FPIMDBNL_03807 or FPIMDBNL_01834 or FPIMDBNL_02536 or FPIMDBNL_01638

23. D-galactarte transport via diffusion (extracellular to periplasm)
   galactarate(2-) [extracellular space] <=> galactarate(2-) [periplasm]
   Genes: FPIMDBNL_03807 or FPIMDBNL_01834 or FPIMDBNL_02536 or FPIMDBNL_01638

24. D-galactonate transport via diffusion (extracellular to periplasm)
   D-galactonate [extracellular space] <=> D-galactonate [periplasm]
   Genes: FPIMDBNL_03807 or FPIMDBNL_01834 or FPIMDBNL_02536 or FPIMDBNL_01638

25. Galactitol transport via diffusion (extracellular to periplasm)
   galactitol [extracellular space] <=> galactitol [periplasm]
   Genes: FPIMDBNL_03807 or FPIMDBNL_01834 or FPIMDBNL_02536 or FPIMDBNL_01638

26. D-glucosamine transport via diffusion (extracellular to periplasm)
   2-ammonio-2-deoxy-D-glucopyranose [extracellular space] <=> 2-ammonio-2-deoxy-D-glucopyranose [periplasm]
   Genes: FPIMDBNL_03807 or FPIMDBNL_01834 or FPIMDBNL_02536 or FPIMDBNL_01638

27. gamma-butyrobetaine transport via diffusion (extracellular to periplasm)
   4-(trimethylammonio)butanoate [extracellular space] <=> 4-(trimethylammonio)butanoate [periplasm]
   Genes: FPIMDBNL_03807 or FPIMDBNL_01834 or FPIMDBNL_02536 or FPIMDBNL_01638

28. Indole transport via diffusion (extracellular to periplasm)
   3H-indole [extracellular space] <=> 3H-indole [periplasm]
   Genes: FPIMDBNL_03807 or FPIMDBNL_01834 or FPIMDBNL_02536 or FPIMDBNL_01638

29. L-lactate transport via diffusion (extracellular to periplasm)
   (S)-lactate [extracellular space] <=> (S)-lactate [periplasm]
   Genes: FPIMDBNL_01834 or FPIMDBNL_02536 or FPIMDBNL_01638 or FPIMDBNL_03807

30. L-histidine transport via diffusion (extracellular to periplasm)
   L-histidine zwitterion [extracellular space] <=> L-histidine zwitterion [periplasm]
   Genes: FPIMDBNL_03807 or FPIMDBNL_01834 or FPIMDBNL_02536 or FPIMDBNL_01638

31. Hexanoate transport via diffusion (extracellular to periplasm)
   hexanoate [extracellular space] <=> hexanoate [periplasm]
   Genes: FPIMDBNL_03807 or FPIMDBNL_01834 or FPIMDBNL_02536 or FPIMDBNL_01638

32. Hypoxanthine transport via diffusion (extracellular to periplasm)
   hypoxanthine [extracellular space] <=> hypoxanthine [periplasm]
   Genes: FPIMDBNL_01638 or FPIMDBNL_03807 or FPIMDBNL_01834 or FPIMDBNL_02536

33. L-idonate transport via diffusion (extracellular to periplasm)
   L-idonate [extracellular space] <=> L-idonate [periplasm]
   Genes: FPIMDBNL_03807 or FPIMDBNL_01834 or FPIMDBNL_02536 or FPIMDBNL_01638

34. L-isoleucine transport via diffusion (extracellular to periplasm)
   L-isoleucine zwitterion [extracellular space] <=> L-isoleucine zwitterion [periplasm]
   Genes: FPIMDBNL_03807 or FPIMDBNL_01834 or FPIMDBNL_02536 or FPIMDBNL_01638

35. inositol transport via diffusion (extracellular to periplasm)
   myo-inositol [extracellular space] <=> myo-inositol [periplasm]
   Genes: FPIMDBNL_03807 or FPIMDBNL_01834 or FPIMDBNL_02536 or FPIMDBNL_01638

36. potassium transport via diffusion (extracellular to periplasm)
   potassium(1+) [extracellular space] <=> potassium(1+) [periplasm]
   Genes: FPIMDBNL_03807 or FPIMDBNL_01834 or FPIMDBNL_02536 or FPIMDBNL_01638

37. D-glucarate transport via diffusion (extracellular to periplasm)
   D-glucarate(2-) [extracellular space] <=> D-glucarate(2-) [periplasm]
   Genes: FPIMDBNL_03807 or FPIMDBNL_01834 or FPIMDBNL_02536 or FPIMDBNL_01638

38. D-gluconate transport via diffusion (extracellular to periplasm)
   D-gluconate [extracellular space] <=> D-gluconate [periplasm]
   Genes: FPIMDBNL_03807 or FPIMDBNL_01834 or FPIMDBNL_02536 or FPIMDBNL_01638

39. D-glucuronat transport via diffusion (extracellular to periplasm)
   D-glucopyranuronate [extracellular space] <=> D-glucopyranuronate [periplasm]
   Genes: FPIMDBNL_03807 or FPIMDBNL_01834 or FPIMDBNL_02536 or FPIMDBNL_01638

40. L-glutamine transport via diffusion (extracellular to periplasm)
   L-glutamine [extracellular space] <=> L-glutamine [periplasm]
   Genes: FPIMDBNL_01834 or FPIMDBNL_02536 or FPIMDBNL_01638 or FPIMDBNL_03807

41. oxygen transport via diffusion (extracellular to periplasm)
   dioxygen [extracellular space] <=> dioxygen [periplasm]
   Genes: FPIMDBNL_03807 or FPIMDBNL_01834 or FPIMDBNL_02536 or FPIMDBNL_01638

42. Octanoate transport via diffusion (extracellular to periplasm)
   octanoate [extracellular space] <=> octanoate [periplasm]
   Genes: FPIMDBNL_03807 or FPIMDBNL_01834 or FPIMDBNL_02536 or FPIMDBNL_01638

43. D-lactate transport via diffusion (extracellular to periplasm)
   (R)-lactate [extracellular space] <=> (R)-lactate [periplasm]
   Genes: FPIMDBNL_03807 or FPIMDBNL_01834 or FPIMDBNL_02536 or FPIMDBNL_01638

44. ornithine transport via diffusion (extracellular to periplasm)
   L-ornithinium(1+) [extracellular space] <=> L-ornithinium(1+) [periplasm]
   Genes: FPIMDBNL_03807 or FPIMDBNL_01834 or FPIMDBNL_02536 or FPIMDBNL_01638

45. fructoselysine transporter via diffusion (extracellular)
   fructosyllysine(1+) [extracellular space] <=> fructosyllysine(1+) [periplasm]
   Genes: FPIMDBNL_03807 or FPIMDBNL_01834 or FPIMDBNL_02536 or FPIMDBNL_01638

46. glucose transport via diffusion (extracellular to periplasm)
   D-glucopyranose [extracellular space] => D-glucopyranose [periplasm]
   Genes: FPIMDBNL_04553

47. L-aspartate transport via diffusion (extracellular to periplasm)
   L-aspartate(1-) [extracellular space] <=> L-aspartate(1-) [periplasm]
   Genes: FPIMDBNL_03807 or FPIMDBNL_01834 or FPIMDBNL_02536 or FPIMDBNL_01638

48. L-phenylalanine transport via diffusion (extracellular to periplasm)
   L-phenylalanine zwitterion [extracellular space] <=> L-phenylalanine zwitterion [periplasm]
   Genes: FPIMDBNL_03807 or FPIMDBNL_01834 or FPIMDBNL_02536 or FPIMDBNL_01638

49. phosphate transport via diffusion (extracellular to periplasm)
   phosphate [extracellular space] <=> phosphate [periplasm]
   Genes: FPIMDBNL_03807 or FPIMDBNL_01834 or FPIMDBNL_02536 or FPIMDBNL_01638

50. L-rhamnose transport via diffusion (extracellular to periplasm)
   L-rhamnopyranose [extracellular space] <=> L-rhamnopyranose [periplasm]
   Genes: FPIMDBNL_03807 or FPIMDBNL_01638 or FPIMDBNL_01834 or FPIMDBNL_02536

51. Lactose transport via diffusion (extracellular to periplasm)
   lactose [extracellular space] <=> lactose [periplasm]
   Genes: FPIMDBNL_03807 or FPIMDBNL_01834 or FPIMDBNL_02536 or FPIMDBNL_01638

52. L-leucine transport via diffusion (extracellular to periplasm)
   L-leucine zwitterion [extracellular space] <=> L-leucine zwitterion [periplasm]
   Genes: FPIMDBNL_03807 or FPIMDBNL_01834 or FPIMDBNL_02536 or FPIMDBNL_01638

53. L-lysine transport via diffusion (extracellular to periplasm)
   L-lysinium(1+) [extracellular space] <=> L-lysinium(1+) [periplasm]
   Genes: FPIMDBNL_03807 or FPIMDBNL_01834 or FPIMDBNL_02536 or FPIMDBNL_01638

54. L-Lyxose transport via diffusion (extracellular to periplasm)
   L-lyxopyranose [extracellular space] <=> L-lyxopyranose [periplasm]
   Genes: FPIMDBNL_03807 or FPIMDBNL_01834 or FPIMDBNL_02536 or FPIMDBNL_01638

55. D-mannose transport via diffusion (extracellular to periplasm)
   D-mannopyranose [extracellular space] <=> D-mannopyranose [periplasm]
   Genes: FPIMDBNL_03807 or FPIMDBNL_01834 or FPIMDBNL_02536 or FPIMDBNL_01638

56. Mannose 6-phosphate transport via diffusion (extracellular to periplasm)
   alpha-D-mannose 6-phosphate(2-) [extracellular space] <=> alpha-D-mannose 6-phosphate(2-) [periplasm]
   Genes: FPIMDBNL_01638 or FPIMDBNL_03807 or FPIMDBNL_01834 or FPIMDBNL_02536

57. melibiose transport via diffusion (extracellular to periplasm)
   melibiose [extracellular space] <=> melibiose [periplasm]
   Genes: FPIMDBNL_03807 or FPIMDBNL_01834 or FPIMDBNL_02536 or FPIMDBNL_01638

58. Dimethyl sulfoxide transport via diffusion (extracellular to periplasm)
   dimethyl sulfoxide [extracellular space] <=> dimethyl sulfoxide [periplasm]
   Genes: FPIMDBNL_03807 or FPIMDBNL_01834 or FPIMDBNL_02536 or FPIMDBNL_01638

59. D-fructose transport via diffusion (extracellular to periplasm)
   beta-D-fructofuranose [extracellular space] <=> beta-D-fructofuranose [periplasm]
   Genes: FPIMDBNL_03807 or FPIMDBNL_01834 or FPIMDBNL_02536 or FPIMDBNL_01638

60. L-fucose transport via diffusion (extracellular to periplasm)
   alpha-L-fucose [extracellular space] <=> alpha-L-fucose [periplasm]
   Genes: FPIMDBNL_03807 or FPIMDBNL_01834 or FPIMDBNL_02536 or FPIMDBNL_01638

61. Fumarate transport via diffusion (extracellular to periplasm)
   fumarate(2-) [extracellular space] <=> fumarate(2-) [periplasm]
   Genes: FPIMDBNL_03807 or FPIMDBNL_01834 or FPIMDBNL_02536 or FPIMDBNL_01638

62. iron (II) transport via diffusion (extracellular to periplasm)
   iron(2+) [extracellular space] <=> iron(2+) [periplasm]
   Genes: FPIMDBNL_02536 or FPIMDBNL_01638 or FPIMDBNL_03807 or FPIMDBNL_01834

63. NMN transport via diffusion (extracellular to periplasm)
   NMN(-) [extracellular space] <=> NMN(-) [periplasm]
   Genes: FPIMDBNL_03807 or FPIMDBNL_01834 or FPIMDBNL_02536 or FPIMDBNL_01638

64. nitrite transport via diffusion (extracellular to periplasm)
   nitrite [extracellular space] <=> nitrite [periplasm]
   Genes: FPIMDBNL_03807 or FPIMDBNL_01834 or FPIMDBNL_02536 or FPIMDBNL_01638

65. 23cAMP transport via diffusion (extracellular to periplasm)
   2',3'-cyclic AMP(1-) [extracellular space] <=> 2',3'-cyclic AMP(1-) [periplasm]
   Genes: FPIMDBNL_03807 or FPIMDBNL_01834 or FPIMDBNL_02536 or FPIMDBNL_01638

66. 23cCMP transport via diffusion (extracellular to periplasm)
   2',3'-cyclic CMP(1-) [extracellular space] <=> 2',3'-cyclic CMP(1-) [periplasm]
   Genes: FPIMDBNL_03807 or FPIMDBNL_01834 or FPIMDBNL_02536 or FPIMDBNL_01638

67. 23cUMP transport via diffusion (extracellular to periplasm)
   2',3'-cyclic UMP(1-) [extracellular space] <=> 2',3'-cyclic UMP(1-) [periplasm]
   Genes: FPIMDBNL_03807 or FPIMDBNL_01834 or FPIMDBNL_02536 or FPIMDBNL_01638

68. 23cGMP transport via diffusion (extracellular to periplasm)
   2',3'-cyclic GMP(1-) [extracellular space] <=> 2',3'-cyclic GMP(1-) [periplasm]
   Genes: FPIMDBNL_03807 or FPIMDBNL_01834 or FPIMDBNL_02536 or FPIMDBNL_01638

69. 3AMP transport via diffusion (extracellular to periplasm)
   3'-AMP(2-) [extracellular space] <=> 3'-AMP(2-) [periplasm]
   Genes: FPIMDBNL_03807 or FPIMDBNL_01834 or FPIMDBNL_02536 or FPIMDBNL_01638

70. 3CMP transport via diffusion (extracellular to periplasm)
   3'-CMP(2-) [extracellular space] <=> 3'-CMP(2-) [periplasm]
   Genes: FPIMDBNL_03807 or FPIMDBNL_01834 or FPIMDBNL_02536 or FPIMDBNL_01638

71. GDP transport via diffusion (extracellular to periplasm)
   GDP(3-) [extracellular space] <=> GDP(3-) [periplasm]
   Genes: FPIMDBNL_01834 or FPIMDBNL_02536 or FPIMDBNL_01638 or FPIMDBNL_03807

72. Trimethylamine transport via diffusion (extracellular to periplasm)
   trimethylammonium [extracellular space] <=> trimethylammonium [periplasm]
   Genes: FPIMDBNL_03807 or FPIMDBNL_01834 or FPIMDBNL_02536 or FPIMDBNL_01638

73. Trimethylamine N-oxide transport via diffusion (extracellular to periplasm)
   trimethylamine N-oxide [extracellular space] <=> trimethylamine N-oxide [periplasm]
   Genes: FPIMDBNL_03807 or FPIMDBNL_01834 or FPIMDBNL_02536 or FPIMDBNL_01638

74. trehalose transport via diffusion (extracellular to periplasm)
   alpha,alpha-trehalose [extracellular space] <=> alpha,alpha-trehalose [periplasm]
   Genes: FPIMDBNL_03807 or FPIMDBNL_01834 or FPIMDBNL_02536 or FPIMDBNL_01638

75. L-tryptophan transport via diffusion (extracellular to periplasm)
   L-tryptophan zwitterion [extracellular space] <=> L-tryptophan zwitterion [periplasm]
   Genes: FPIMDBNL_03807 or FPIMDBNL_01834 or FPIMDBNL_02536 or FPIMDBNL_01638

76. Pantothenate transport via diffusion (extracellular to periplasm)
   (R)-pantothenate [extracellular space] <=> (R)-pantothenate [periplasm]
   Genes: FPIMDBNL_03807 or FPIMDBNL_01834 or FPIMDBNL_02536 or FPIMDBNL_01638

77. L-tyrosine transport via diffusion (extracellular to periplasm)
   L-tyrosine [extracellular space] <=> L-tyrosine [periplasm]
   Genes: FPIMDBNL_03807 or FPIMDBNL_01834 or FPIMDBNL_02536 or FPIMDBNL_01638

78. uracil transport via diffusion (extracellular to periplasm)
   uracil [extracellular space] <=> uracil [periplasm]
   Genes: FPIMDBNL_03807 or FPIMDBNL_01834 or FPIMDBNL_02536 or FPIMDBNL_01638

79. Urea transport via diffusion (extracellular to periplasm)
   carbamimidic acid [extracellular space] <=> carbamimidic acid [periplasm]
   Genes: FPIMDBNL_03807 or FPIMDBNL_01834 or FPIMDBNL_02536 or FPIMDBNL_01638

80. ethanesulfonate transport via diffusion (extracellular to periplasm)
   ethanesulfonate [extracellular space] <=> ethanesulfonate [periplasm]
   Genes: FPIMDBNL_03807 or FPIMDBNL_01834 or FPIMDBNL_02536 or FPIMDBNL_01638

81. butanesulfonate transport via diffusion (extracellular to periplasm)
   butane-1-sulfonate [extracellular space] <=> butane-1-sulfonate [periplasm]
   Genes: FPIMDBNL_03807 or FPIMDBNL_01834 or FPIMDBNL_02536 or FPIMDBNL_01638

82. lipoate transport via diffusion (extracellular to periplasm)
   (R)-lipoic acid [extracellular space] <=> (R)-lipoic acid [periplasm]
   Genes: FPIMDBNL_02536 or FPIMDBNL_01638 or FPIMDBNL_01834 or FPIMDBNL_03807

83. L-valine transport via diffusion (extracellular to periplasm)
   L-valine zwitterion [extracellular space] <=> L-valine zwitterion [periplasm]
   Genes: FPIMDBNL_03807 or FPIMDBNL_01834 or FPIMDBNL_02536 or FPIMDBNL_01638

84. xanthine transport via diffusion (extracellular to periplasm)
   7H-xanthine [extracellular space] <=> 7H-xanthine [periplasm]
   Genes: FPIMDBNL_03807 or FPIMDBNL_01834 or FPIMDBNL_02536 or FPIMDBNL_01638

85. D-xylose transport via diffusion (extracellular to periplasm)
   D-xylopyranose [extracellular space] <=> D-xylopyranose [periplasm]
   Genes: FPIMDBNL_03807 or FPIMDBNL_01834 or FPIMDBNL_02536 or FPIMDBNL_01638

86. 3-phenylpropionate transport via diffusion (extracellular to periplasm)
   3-phenylpropionate [extracellular space] <=> 3-phenylpropionate [periplasm]
   Genes: FPIMDBNL_03807 or FPIMDBNL_01834 or FPIMDBNL_02536 or FPIMDBNL_01638

87. 4-aminobutyrate transport via diffusion (extracellular to periplasm)
   gamma-aminobutyric acid [extracellular space] <=> gamma-aminobutyric acid [periplasm]
   Genes: FPIMDBNL_03807 or FPIMDBNL_01834 or FPIMDBNL_02536 or FPIMDBNL_01638

88. Phosphonate transport via diffusion (extracellular to periplasm)
   hydrogenphosphite [extracellular space] <=> hydrogenphosphite [periplasm]
   Genes: FPIMDBNL_03807 or FPIMDBNL_01834 or FPIMDBNL_02536 or FPIMDBNL_01638

89. beta D-galactose transport via diffusion (extracellular to periplasm)
   beta-D-galactose [extracellular space] <=> beta-D-galactose [periplasm]
   Genes: FPIMDBNL_01638 or FPIMDBNL_03807 or FPIMDBNL_01834 or FPIMDBNL_02536

90. putrescine transport via diffusion (extracellular to periplasm)
   1,4-butanediammonium [extracellular space] <=> 1,4-butanediammonium [periplasm]
   Genes: FPIMDBNL_03807 or FPIMDBNL_01834 or FPIMDBNL_02536 or FPIMDBNL_01638

91. pyruvate transport via diffusion (extracellular to periplasm)
   pyruvate [extracellular space] <=> pyruvate [periplasm]
   Genes: FPIMDBNL_03807 or FPIMDBNL_01834 or FPIMDBNL_02536 or FPIMDBNL_01638

92. sulfoaceate transport via diffusion (extracellular to periplasm)
   sulfonatoacetate [extracellular space] <=> sulfonatoacetate [periplasm]
   Genes: FPIMDBNL_02536 or FPIMDBNL_01638 or FPIMDBNL_03807 or FPIMDBNL_01834

93. D-serine transport via diffusion (extracellular to periplasm)
   D-serine [extracellular space] <=> D-serine [periplasm]
   Genes: FPIMDBNL_03807 or FPIMDBNL_01834 or FPIMDBNL_02536 or FPIMDBNL_01638

94. L-serine transport via diffusion (extracellular to periplasm)
   L-serine [extracellular space] <=> L-serine [periplasm]
   Genes: FPIMDBNL_03807 or FPIMDBNL_01834 or FPIMDBNL_02536 or FPIMDBNL_01638

95. nitric oxide transport via diffusion (extracellular to periplasm)
   nitric oxide [extracellular space] <=> nitric oxide [periplasm]
   Genes: FPIMDBNL_03807 or FPIMDBNL_01834 or FPIMDBNL_02536 or FPIMDBNL_01638

96. nitrious oxide transport via diffusion (extracellular to periplasm)
   dinitrogen oxide [extracellular space] <=> dinitrogen oxide [periplasm]
   Genes: FPIMDBNL_03807 or FPIMDBNL_01834 or FPIMDBNL_02536 or FPIMDBNL_01638

97. phenethylamine transport via diffusion (extracellular to periplasm)
   2-phenylethanaminium [extracellular space] <=> 2-phenylethanaminium [periplasm]
   Genes: FPIMDBNL_03807 or FPIMDBNL_01834 or FPIMDBNL_02536 or FPIMDBNL_01638

98. phenethylacetaldehyde transport via diffusion (extracellular to periplasm)
   phenylacetaldehyde [extracellular space] <=> phenylacetaldehyde [periplasm]
   Genes: FPIMDBNL_03807 or FPIMDBNL_01834 or FPIMDBNL_02536 or FPIMDBNL_01638

99. N-acetyl-D-galactosamine 1-phosphate transport via diffusion (extracellular to periplasm)
   N-acetyl-alpha-D-galactosamine 1-phosphate(2-) [extracellular space] <=> N-acetyl-alpha-D-galactosamine 1-phosphate(2-) [periplasm]
   Genes: FPIMDBNL_03807 or FPIMDBNL_01834 or FPIMDBNL_02536 or FPIMDBNL_01638

100. N-acetyl-D-galactosamine transport via diffusion (extracellular to periplasm)
   N-acetyl-alpha-D-galactosamine [extracellular space] <=> N-acetyl-alpha-D-galactosamine [periplasm]
   Genes: FPIMDBNL_03807 or FPIMDBNL_01834 or FPIMDBNL_02536 or FPIMDBNL_01638

101. D-glucuronate 1-phosphate transport via diffusion (extracellular to periplasm)
   1-phosphonato-alpha-D-glucuronate(3-) [extracellular space] <=> 1-phosphonato-alpha-D-glucuronate(3-) [periplasm]
   Genes: FPIMDBNL_03807 or FPIMDBNL_01834 or FPIMDBNL_02536 or FPIMDBNL_01638

102. UDP-D-glucuronate transport via diffusion (extracellular to periplasm)
   UDP-alpha-D-glucuronate(3-) [extracellular space] <=> UDP-alpha-D-glucuronate(3-) [periplasm]
   Genes: FPIMDBNL_03807 or FPIMDBNL_01834 or FPIMDBNL_02536 or FPIMDBNL_01638

103. isethionate transport via diffusion (extracellular to periplasm)
   isethionate [extracellular space] <=> isethionate [periplasm]
   Genes: FPIMDBNL_03807 or FPIMDBNL_01834 or FPIMDBNL_02536 or FPIMDBNL_01638

104. UDPglucose transport via diffusion (extracellular to periplasm)
   UDP-alpha-D-glucose(2-) [extracellular space] <=> UDP-alpha-D-glucose(2-) [periplasm]
   Genes: FPIMDBNL_03807 or FPIMDBNL_01834 or FPIMDBNL_02536 or FPIMDBNL_01638

105. UDPgalactose transport via diffusion (extracellular to periplasm)
   UDP-alpha-D-galactose(2-) [extracellular space] <=> UDP-alpha-D-galactose(2-) [periplasm]
   Genes: FPIMDBNL_01834 or FPIMDBNL_02536 or FPIMDBNL_01638 or FPIMDBNL_03807

106. N-acetyl-D-glucosamine 1-phosphate transport via diffusion (extracellular to periplasm)
   N-acetyl-alpha-D-glucosamine 1-phosphate(2-) [extracellular space] <=> N-acetyl-alpha-D-glucosamine 1-phosphate(2-) [periplasm]
   Genes: FPIMDBNL_03807 or FPIMDBNL_01834 or FPIMDBNL_02536 or FPIMDBNL_01638

107. UDP-N-acetyl-D-glucosamine transport via diffusion (extracellular to periplasm)
   UDP-N-acetyl-alpha-D-glucosamine(2-) [extracellular space] <=> UDP-N-acetyl-alpha-D-glucosamine(2-) [periplasm]
   Genes: FPIMDBNL_03807 or FPIMDBNL_01834 or FPIMDBNL_02536 or FPIMDBNL_01638

108. UDP-N-acetyl-D-galactosamine transport via diffusion (extracellular to periplasm)
   UDP-N-acetyl-alpha-D-galactosamine(2-) [extracellular space] <=> UDP-N-acetyl-alpha-D-galactosamine(2-) [periplasm]
   Genes: FPIMDBNL_03807 or FPIMDBNL_01834 or FPIMDBNL_02536 or FPIMDBNL_01638

109. Cyanide transport via diffusion (extracellular to periplasm)
   hydrogen cyanide [extracellular space] <=> hydrogen cyanide [periplasm]
   Genes: FPIMDBNL_03807 or FPIMDBNL_01834 or FPIMDBNL_02536 or FPIMDBNL_01638

110. sulfite transport via diffusion (extracellular to periplasm)
   sulfite [extracellular space] <=> sulfite [periplasm]
   Genes: FPIMDBNL_03807 or FPIMDBNL_01834 or FPIMDBNL_02536 or FPIMDBNL_01638

111. Thiocyanate transport via diffusion (extracellular to periplasm)
   thiocyanate [extracellular space] <=> thiocyanate [periplasm]
   Genes: FPIMDBNL_03807 or FPIMDBNL_01834 or FPIMDBNL_02536 or FPIMDBNL_01638

112. L-methionine S-oxide diffusion (extracellular)
   L-methionine (S)-S-oxide [extracellular space] <=> L-methionine (S)-S-oxide [periplasm]
   Genes: FPIMDBNL_03807 or FPIMDBNL_01834 or FPIMDBNL_02536 or FPIMDBNL_01638

113. L-methionine R-oxide diffusion (extracellular)
   L-methionine (R)-S-oxide [extracellular space] <=> L-methionine (R)-S-oxide [periplasm]
   Genes: FPIMDBNL_03807 or FPIMDBNL_01834 or FPIMDBNL_02536 or FPIMDBNL_01638

114. 3UMP transport via diffusion (extracellular to periplasm)
   3'-UMP(2-) [extracellular space] <=> 3'-UMP(2-) [periplasm]
   Genes: FPIMDBNL_03807 or FPIMDBNL_01834 or FPIMDBNL_02536 or FPIMDBNL_01638

115. methanesulfonate transport via diffusion (extracellular to periplasm)
   methanesulfonate [extracellular space] <=> methanesulfonate [periplasm]
   Genes: FPIMDBNL_03807 or FPIMDBNL_01834 or FPIMDBNL_02536 or FPIMDBNL_01638

116. 3GMP transport via diffusion (extracellular to periplasm)
   guanosine 3'-monophosphate(2-) [extracellular space] <=> guanosine 3'-monophosphate(2-) [periplasm]
   Genes: FPIMDBNL_03807 or FPIMDBNL_01834 or FPIMDBNL_02536 or FPIMDBNL_01638

117. sulfate transport via diffusion (extracellular to periplasm)
   sulfate [extracellular space] <=> sulfate [periplasm]
   Genes: FPIMDBNL_03807 or FPIMDBNL_01834 or FPIMDBNL_02536 or FPIMDBNL_01638

118. dopamine transport via diffusion (extracellular to periplasm)
   dopaminium(1+) [extracellular space] <=> dopaminium(1+) [periplasm]
   Genes: FPIMDBNL_03807 or FPIMDBNL_01834 or FPIMDBNL_02536 or FPIMDBNL_01638

119. 4-hydroxyphenylacetaldehyde transport via diffusion (extracellular to periplasm)
   (4-hydroxyphenyl)acetaldehyde [extracellular space] <=> (4-hydroxyphenyl)acetaldehyde [periplasm]
   Genes: FPIMDBNL_03807 or FPIMDBNL_01834 or FPIMDBNL_02536 or FPIMDBNL_01638

120. spermidine transport via diffusion (extracellular to periplasm)
   spermidine(3+) [extracellular space] <=> spermidine(3+) [periplasm]
   Genes: FPIMDBNL_01638 or FPIMDBNL_03807 or FPIMDBNL_01834 or FPIMDBNL_02536

121. ethanolamine transport via diffusion (extracellular)
   ethanolaminium(1+) [extracellular space] <=> ethanolaminium(1+) [periplasm]
   Genes: FPIMDBNL_03807 or FPIMDBNL_01834 or FPIMDBNL_02536 or FPIMDBNL_01638

122. glycerophosphserine transport via diffusion (extracellular to periplasm)
   sn-glycero-3-phosphoserine(1-) [extracellular space] <=> sn-glycero-3-phosphoserine(1-) [periplasm]
   Genes: FPIMDBNL_03807 or FPIMDBNL_01834 or FPIMDBNL_02536 or FPIMDBNL_01638

123. succinate transport via diffusion (extracellular to periplasm)
   succinate(2-) [extracellular space] <=> succinate(2-) [periplasm]
   Genes: FPIMDBNL_03807 or FPIMDBNL_01834 or FPIMDBNL_02536 or FPIMDBNL_01638

124. sucrose transport transport via diffusion (extracellular to periplasm)
   sucrose [extracellular space] <=> sucrose [periplasm]
   Genes: FPIMDBNL_03807 or FPIMDBNL_01834 or FPIMDBNL_02536 or FPIMDBNL_01638

125. Glycerol-2-phosphate transport via diffusion (extracellular to periplasm)
   glycerol 2-phosphate(2-) [extracellular space] <=> glycerol 2-phosphate(2-) [periplasm]
   Genes: FPIMDBNL_03807 or FPIMDBNL_01834 or FPIMDBNL_02536 or FPIMDBNL_01638

126. phospho-L-serine transport via diffusion (extracellular to periplasm)
   O-phosphonato-L-serine(2-) [extracellular space] <=> O-phosphonato-L-serine(2-) [periplasm]
   Genes: FPIMDBNL_03807 or FPIMDBNL_01834 or FPIMDBNL_02536 or FPIMDBNL_01638

127. Tartrate transport via diffusion (extracellular to periplasm)
   L-tartrate(2-) [extracellular space] <=> L-tartrate(2-) [periplasm]
   Genes: FPIMDBNL_03807 or FPIMDBNL_01834 or FPIMDBNL_02536 or FPIMDBNL_01638

128. Ribose 5-phosphate transport via diffusion (extracellular to periplasm)
   D-ribofuranose 5-phosphate(2-) [extracellular space] <=> D-ribofuranose 5-phosphate(2-) [periplasm]
   Genes: FPIMDBNL_03807 or FPIMDBNL_01834 or FPIMDBNL_02536 or FPIMDBNL_01638

129. phospho-L-threonine transport via diffusion (extracellular to periplasm)
   O-phosphonato-L-threonine(2-) [extracellular space] <=> O-phosphonato-L-threonine(2-) [periplasm]
   Genes: FPIMDBNL_03807 or FPIMDBNL_01834 or FPIMDBNL_02536 or FPIMDBNL_01638

130. phopho-L-tyrosine transport via diffusion (extracellular to periplasm)
   O(4)-phosphonatotyrosine(2-) [extracellular space] <=> O(4)-phosphonatotyrosine(2-) [periplasm]
   Genes: FPIMDBNL_03807 or FPIMDBNL_01834 or FPIMDBNL_02536 or FPIMDBNL_01638

131. taurine transport via diffusion (extracellular to periplasm)
   taurine [extracellular space] <=> taurine [periplasm]
   Genes: FPIMDBNL_03807 or FPIMDBNL_01834 or FPIMDBNL_02536 or FPIMDBNL_01638

132. L-threonine transport via diffusion (extracellular to periplasm)
   L-threonine zwitterion [extracellular space] <=> L-threonine zwitterion [periplasm]
   Genes: FPIMDBNL_03807 or FPIMDBNL_01834 or FPIMDBNL_02536 or FPIMDBNL_01638

133. thymidine transport via diffusion (extracellular to periplasm)
   thymidine [extracellular space] <=> thymidine [periplasm]
   Genes: FPIMDBNL_03807 or FPIMDBNL_01834 or FPIMDBNL_02536 or FPIMDBNL_01638

134. citrate transport via diffusion (extracellular to periplasm)
   citrate(3-) [extracellular space] <=> citrate(3-) [periplasm]
   Genes: FPIMDBNL_03807 or FPIMDBNL_01834 or FPIMDBNL_02536 or FPIMDBNL_01638